Cysteine and methionine metabolism in Lacticaseibacillus rhamnosus MTCC 5462
Subsystem of Lactobacillus rhamnosus MTCC 5462 (Tjmoutinho/Lactobacillus), a genome-scale metabolic model of Lacticaseibacillus rhamnosus MTCC 5462. It holds 8 reactions and 17 genes.
The model file names no subsystems; reactions are grouped by the subsystem or pathway that their identifiers have in BiGG, VMH, KEGG or MetaCyc, so a group may be only a fragment of its pathway.

- H2O + 5-Methylthioadenosine <=> Adenine + 5-Methylthio-D-ribose in the cytosol. Methylthioadenosine methylthioribohydrolase (EC 3.2.2.16, 3.2.2.9), encoded by (947828_._9_._peg_._3551 or 947828_._9_._peg_._3552 or 947828_._9_._peg_._3553 or 947828_._9_._peg_._3554) and (947828_._9_._peg_._3551 or 947828_._9_._peg_._3552 or 947828_._9_._peg_._3553 or 947828_._9_._peg_._3554).
- H2O + S-Adenosyl-homocysteine <=> Adenine + S-Ribosylhomocysteine in the cytosol. S-Adenosyl-L-homocysteine homocysteinylribohydrolase (EC 3.2.2.9), encoded by (947828_._9_._peg_._3551 or 947828_._9_._peg_._3552 or 947828_._9_._peg_._3553 or 947828_._9_._peg_._3554) and (947828_._9_._peg_._3551 or 947828_._9_._peg_._3552 or 947828_._9_._peg_._3553 or 947828_._9_._peg_._3554).
- Homocysteine + 5-Methyltetrahydropteroyltri-L-glutamate <=> L-Methionine + Tetrahydropteroyltri-L-glutamate in the cytosol. 5-Methyltetrahydropteroyltri-L-glutamate:L-homocysteine S-methyltransferase (EC 2.1.1.14), encoded by 947828_._9_._peg_._2538.
- H2O + ATP + L-Methionine => Phosphate + PPi + S-Adenosyl-L-methionine + H+ in the cytosol. ATP:L-methionine S-adenosyltransferase (EC 2.5.1.6), encoded by 947828_._9_._peg_._2905 or 947828_._9_._peg_._2906.
- NAD + 3-Mercaptolactate <=> NADH + H+ + Mercaptopyruvate in the cytosol. 3-Mercaptolactate:NAD+ oxidoreductase (EC 1.1.1.27), encoded by 947828_._9_._peg_._1520 or 947828_._9_._peg_._1613 or 947828_._9_._peg_._2557 or 947828_._9_._peg_._3591.
- Succinyl-CoA + L-Homoserine => CoA + O-Succinyl-L-homoserine in the cytosol. Succinyl-CoA:L-homoserine O-succinyltransferase (EC 2.3.1.46), encoded by 947828_._9_._peg_._2498 or 947828_._9_._peg_._2499.
- H2S + O-Acetyl-L-serine => Acetate + L-Cysteine in the cytosol. O3-acetyl-L-serine:hydrogen-sulfide 2-amino-2-carboxyethyltransferase (EC 2.5.1.47, 2.5.1.65), encoded by 947828_._9_._peg_._2500 or 947828_._9_._peg_._2501.
- H2O + L-Cysteine => NH3 + Pyruvate + H+ + H2S in the cytosol. L-Cysteine hydrogen-sulfide-lyase (deaminating; pyruvate-forming) (EC 4.1.99.1, 4.4.1.1, 4.4.1.28), encoded by 947828_._9_._peg_._2928 or 947828_._9_._peg_._2929.